AGORA 1.03 Bacteroides sp. D2: Pentose and glucuronate interconversions
Organism: Bacteroides sp. D2
14 reactions and 18 genes.

reaction | equation | compartment | EC | gene rule | PMID
A5PISO: arabinose-5-phosphate isomerase | D-ribulose 5-phosphate(2-) <-> D-Arabinose 5-phosphate | cytosol | 5.3.1.13 | 556259.3.peg.3030 | -
ALTRH: altronate hydrolase | D-Altronate -> 2-Dehydro-3-deoxy-D-gluconate + H2O | cytosol | 4.2.1.7 | 556259.3.peg.5022 | -
DDGLK: 2-dehydro-3-deoxygluconokinase | 2-Dehydro-3-deoxy-D-gluconate + ATP -> 2-Dehydro-3-deoxy-D-gluconate 6-phosphate + ADP + H+ | cytosol | 2.7.1.178, 2.7.1.45 | 556259.3.peg.5024 | -
ARAI: L-arabinose isomerase | L-arabinose <-> L-Ribulose | cytosol | 5.3.1.4, 5.3.1.5 | 556259.3.peg.509 | -
GUI1: glucuronate isomerase (D-glucuronate) | D-glucuronate <-> D-Fructuronate | cytosol | 5.3.1.12 | 556259.3.peg.4757 | -
MANAO: Mannonate oxidoreductase | D-Mannonate + NAD+ <-> D-Fructuronate + H+ + NADH | cytosol | 1.1.1.57 | 556259.3.peg.3485 or 556259.3.peg.729 | -
GUI2: glucuronate isomerase (D-galacturonate) | D-Galacturonate <-> D-Tagaturonate | cytosol | 5.3.1.12 | 556259.3.peg.4757 | -
TAGURr: tagaturonate reductase | D-Altronate + NAD+ <-> H+ + NADH + D-Tagaturonate | cytosol | 1.1.1.58 | 556259.3.peg.5213 | -
MNNH: D-mannonate hydrolyase | D-Mannonate -> 2-Dehydro-3-deoxy-D-gluconate + H2O | cytosol | 4.2.1.8 | 556259.3.peg.3486 or 556259.3.peg.730 | -
RB5PE: L-ribulose-5-phosphate 3-epimerase | L-Ribulose 5-phosphate <-> L-Xylulose 5-phosphate | cytosol | - | 556259.3.peg.1535 | -
RBP4E: L-ribulose-phosphate 4-epimerase | L-Ribulose 5-phosphate <-> D-xylulose 5-phosphate(2-) | cytosol | 5.1.3.4 | 556259.3.peg.508 | -
RMK2: Rhamnulokinase | ATP + L-xylulose <-> ADP + H+ + L-Xylulose 1-phosphate | cytosol | - | 556259.3.peg.2508 | -
UDPGDr: UDPglucoseNAD+ oxidoreductase | H2O + 2 NAD+ + UDPglucose <-> 3 H+ + 2 NADH + UDP-D-glucuronate | cytosol | - | (556259.3.peg.4347 and 556259.3.peg.4350) or 556259.3.peg.474 or 556259.3.peg.4761 | -
XYLI1: xylose isomerase | aldehydo-D-xylose <-> D-xylulose | cytosol | 5.3.1.5 | 556259.3.peg.4735 | -

Genes: 556259.3.peg.3030, 556259.3.peg.5022, 556259.3.peg.509, 556259.3.peg.5024, 556259.3.peg.4757, 556259.3.peg.3485, 556259.3.peg.729, 556259.3.peg.3486, 556259.3.peg.730, 556259.3.peg.1535, 556259.3.peg.508, 556259.3.peg.2508, 556259.3.peg.5213, 556259.3.peg.4347, 556259.3.peg.4350, 556259.3.peg.474, 556259.3.peg.4761, 556259.3.peg.4735